Alanine and aspartate metabolism in Parabacteroides goldsteinii dnLKV18
Subsystem of AGORA2 Parabacteroides goldsteinii dnLKV18, a genome-scale metabolic model of Parabacteroides goldsteinii dnLKV18, version 2.01. It holds 10 reactions and 17 genes.
Reactions are grouped by the subsystem they have in other AGORA2 strains.

- L-alanine + H2O + NAD+ <=> H+ + NADH + Ammonium + Pyruvate in the cytoplasm. Alanine dehydrogenase (EC 1.4.1.1), encoded by g.31352.CDS.2990 or g.31352.CDS.2352.
- L-alanine <=> D-alanine in the cytoplasm. Alanine Racemase (EC 5.1.1.1), encoded by 1235789.3.4227.peg.
- 2 D-alanine + ATP => ADP + D-Alanyl-D-alanine + H+ + phosphate in the cytoplasm. D-alanine--D-alanine ligase (EC 6.3.2.4), no gene assigned.
- N(omega)-(L-Arginino)succinate <=> L-arginine + Fumarate in the cytoplasm. Argininosuccinate Lyase (EC 4.3.2.1), encoded by 1235789.3.2906_25.peg or 1235789.3.2951_26.peg.
- L-aspartate + ATP + L-citrulline => AMP + N(omega)-(L-Arginino)succinate + H+ + Diphosphate in the cytoplasm. Argininosuccinate Synthase (EC 6.3.4.5), encoded by 1235789.3.5395_23.peg.
- L-aspartate + ATP + L-glutamine + H2O => AMP + L-asparagine + L-glutamate + H+ + Diphosphate in the cytoplasm. Asparagine Synthase (Glutamine-Hydrolysing) (EC 6.3.5.4), encoded by 1235789.3.119_11.peg.
- L-asparagine + H2O => L-aspartate + Ammonium in the cytoplasm. L-Asparagine Amidohydrolase / Cyanoamino Acid Metabolism / Nitrogen Metabolism Ec:3.5.1.1 Ec:3.5.1.38, encoded by 1235789.3.1811_15.peg.
- L-aspartate + ATP + Ammonium => AMP + L-asparagine + H+ + Diphosphate in the cytoplasm. asparagine synthetase (EC 6.3.1.1), encoded by 1235789.3.110.peg or 1235789.3.2910.peg.
- L-aspartate => Fumarate + Ammonium in the cytoplasm. L-aspartase (EC 4.3.1.1), encoded by 1235789.3.peg.1878 or 1235789.3.peg.2387 or 1235789.3.peg.5534.
- 2-Oxoglutarate + L-aspartate <=> L-glutamate + Oxaloacetate in the cytoplasm. Aspartate Transaminase (EC 2.6.1.1), encoded by 1235789.3.1235.peg or 1235789.3.3285.peg or 1235789.3.5419.peg or 1235789.3.59.peg.

Genes: g.31352.CDS.2990, g.31352.CDS.2352, 1235789.3.4227.peg, 1235789.3.2906_25.peg, 1235789.3.2951_26.peg, 1235789.3.5395_23.peg, 1235789.3.119_11.peg, 1235789.3.110.peg, 1235789.3.2910.peg, 1235789.3.peg.1878, 1235789.3.peg.2387, 1235789.3.peg.5534, 1235789.3.1235.peg, 1235789.3.3285.peg, 1235789.3.5419.peg, 1235789.3.59.peg, 1235789.3.1811_15.peg